Glycolysis / Gluconeogenesis - Chlamydia trachomatis L1/115
KEGG pathway ctlj00010
Organism: Chlamydia trachomatis L1/115 (Prokaryotes > Bacteria > Chlamydiota > Chlamydia)
Genes are placed on KEGG's reference pathway by orthology. The organism may not use every step.
Class: Metabolism > Carbohydrate metabolism

Glycolysis is the process of converting glucose into pyruvate and generating small amounts of ATP (energy) and NADH (reducing power). It is a central pathway that produces important precursor metabolites: six-carbon compounds of glucose-6P and fructose-6P and three-carbon compounds of glycerone-P, glyceraldehyde-3P, glycerate-3P, phosphoenolpyruvate, and pyruvate. Acetyl-CoA, another important precursor metabolite, is produced by oxidative decarboxylation of pyruvate. When the enzyme genes of this pathway are examined in completely sequenced genomes, the reaction steps of three-carbon compounds from glycerone-P to pyruvate form a conserved core module, which is found in almost all organisms and which sometimes contains operon structures in bacterial genomes. Gluconeogenesis is a synthesis pathway of glucose from noncarbohydrate precursors. It is essentially a reversal of glycolysis with minor variations of alternative paths.

## Glycolysis, core module involving three-carbon compounds (module M00002, complete in this genome)
1) Glycerone phosphate <=> D-Glyceraldehyde 3-phosphate. D-Glyceraldehyde 3-phosphate <=> Glycerone phosphate (R01015, EC 5.3.1.1). Catalysed by triosephosphate isomerase (TIM): L1115_00338.
2) D-Glyceraldehyde 3-phosphate <=> 3-Phospho-D-glyceroyl phosphate. D-Glyceraldehyde 3-phosphate + Orthophosphate + NAD+ <=> 3-Phospho-D-glyceroyl phosphate + NADH + H+ (R01061, EC 1.2.1.12). Catalysed by glyceraldehyde 3-phosphate dehydrogenase (phosphorylating): L1115_00532.
3) 3-Phospho-D-glyceroyl phosphate <=> 3-Phospho-D-glycerate. ATP + 3-Phospho-D-glycerate <=> ADP + 3-Phospho-D-glyceroyl phosphate (R01512, EC 2.7.2.3). Catalysed by phosphoglycerate kinase: L1115_00733.
4) 3-Phospho-D-glycerate <=> 2-Phospho-D-glycerate. 2-Phospho-D-glycerate <=> 3-Phospho-D-glycerate (R01518, EC 5.4.2.11). Catalysed by 2,3-bisphosphoglycerate-dependent phosphoglycerate mutase: L1115_00763.
5) 2-Phospho-D-glycerate <=> Phosphoenolpyruvate. 2-Phospho-D-glycerate <=> Phosphoenolpyruvate + H2O (R00658, EC 4.2.1.11). Catalysed by enolase 1/2/3: L1115_00615.
6) Phosphoenolpyruvate => Pyruvate. ATP + Pyruvate <=> ADP + Phosphoenolpyruvate (R00200, EC 2.7.1.40). Catalysed by pyruvate kinase: L1115_00343.

## Pyruvate oxidation, pyruvate => acetyl-CoA (module M00307, complete in this genome)
1) Pyruvate + Thiamin diphosphate => 2-(alpha-Hydroxyethyl)thiamine diphosphate. Pyruvate + Thiamin diphosphate <=> 2-(alpha-Hydroxyethyl)thiamine diphosphate + CO2 (R00014, EC 1.2.4.1). Catalysed by pyruvate dehydrogenase E1 component subunit alpha: L1115_00251; pyruvate dehydrogenase E1 component subunit beta: L1115_00252.
2) 2-(alpha-Hydroxyethyl)thiamine diphosphate + Enzyme N6-(lipoyl)lysine <=> [Dihydrolipoyllysine-residue acetyltransferase] S-acetyldihydrolipoyllysine + Thiamin diphosphate (R03270, EC 1.2.4.1). Catalysed by pyruvate dehydrogenase E1 component subunit alpha: L1115_00251; pyruvate dehydrogenase E1 component subunit beta: L1115_00252.
3) [Dihydrolipoyllysine-residue acetyltransferase] S-acetyldihydrolipoyllysine <=> Acetyl-CoA + Enzyme N6-(dihydrolipoyl)lysine. Acetyl-CoA + Enzyme N6-(dihydrolipoyl)lysine <=> CoA + [Dihydrolipoyllysine-residue acetyltransferase] S-acetyldihydrolipoyllysine (R02569, EC 2.3.1.12). Catalysed by pyruvate dehydrogenase E2 component (dihydrolipoyllysine-residue acetyltransferase): L1115_00253.
- Alternative to steps 1-3: Pyruvate => Acetyl-CoA. Pyruvate + CoA + NAD+ <=> Acetyl-CoA + CO2 + NADH + H+ (R00209, EC 1.2.1.104). Catalysed by pyruvate dehydrogenase E1 component subunit alpha: L1115_00251; pyruvate dehydrogenase E1 component subunit beta: L1115_00252; dihydrolipoyl dehydrogenase: L1115_00585; pyruvate dehydrogenase E2 component (dihydrolipoyllysine-residue acetyltransferase): L1115_00253.
4) Enzyme N6-(dihydrolipoyl)lysine <=> Enzyme N6-(lipoyl)lysine. Enzyme N6-(dihydrolipoyl)lysine + NAD+ <=> Enzyme N6-(lipoyl)lysine + NADH + H+ (R07618, EC 1.8.1.4). Catalysed by dihydrolipoyl dehydrogenase: L1115_00585.

## Glycolysis (Embden-Meyerhof pathway), glucose => pyruvate (module M00001, partly present)
1) alpha-D-Glucose => alpha-D-Glucose 6-phosphate. Reaction R01786 or R02189 or R09085. No gene is listed for this step.
2) alpha-D-Glucose 6-phosphate <=> D-Fructose 6-phosphate (R13199, EC 5.3.1.9). Catalysed by glucose-6-phosphate isomerase: L1115_00392.
3) D-Fructose 6-phosphate => D-Fructose 1,6-bisphosphate. ATP + D-Fructose 6-phosphate <=> ADP + D-Fructose 1,6-bisphosphate (R00756, EC 2.7.1.11). Catalysed by 6-phosphofructokinase 1: L1115_00206.
4) D-Fructose 1,6-bisphosphate <=> Glycerone phosphate + D-Glyceraldehyde 3-phosphate (R01068, EC 4.1.2.13). Catalysed by fructose-bisphosphate aldolase, class I: L1115_00218.
5) Glycerone phosphate <=> D-Glyceraldehyde 3-phosphate. Reaction R01015 (L1115_00338), as in step 1 of module M00002.
6) D-Glyceraldehyde 3-phosphate <=> 3-Phospho-D-glyceroyl phosphate. Reaction R01061 (L1115_00532), as in step 2 of module M00002.
7) 3-Phospho-D-glyceroyl phosphate <=> 3-Phospho-D-glycerate. Reaction R01512 (L1115_00733), as in step 3 of module M00002.
8) 3-Phospho-D-glycerate <=> 2-Phospho-D-glycerate. Reaction R01518 (L1115_00763), as in step 4 of module M00002.
9) 2-Phospho-D-glycerate <=> Phosphoenolpyruvate. Reaction R00658 (L1115_00615), as in step 5 of module M00002.
10) Phosphoenolpyruvate => Pyruvate. Reaction R00200 (L1115_00343), as in step 6 of module M00002.

## Gluconeogenesis, oxaloacetate => fructose-6P (module M00003, partly present)
1) Oxaloacetate => Phosphoenolpyruvate. GTP + Oxaloacetate <=> GDP + Phosphoenolpyruvate + CO2 (R00431, EC 4.1.1.32). Catalysed by phosphoenolpyruvate carboxykinase (GTP): L1115_00751. Alternatively: ITP + Oxaloacetate <=> IDP + Phosphoenolpyruvate + CO2 (R00726, EC 4.1.1.32). Catalysed by phosphoenolpyruvate carboxykinase (GTP): L1115_00751.
2) Phosphoenolpyruvate <=> 2-Phospho-D-glycerate. Reaction R00658 (L1115_00615), as in step 5 of module M00002.
3) 2-Phospho-D-glycerate <=> 3-Phospho-D-glycerate. Reaction R01518 (L1115_00763), as in step 4 of module M00002.
4) 3-Phospho-D-glycerate <=> 3-Phospho-D-glyceroyl phosphate. Reaction R01512 (L1115_00733), as in step 3 of module M00002.
5) 3-Phospho-D-glyceroyl phosphate <=> D-Glyceraldehyde 3-phosphate. Reaction R01061 (L1115_00532), as in step 2 of module M00002.
6) D-Glyceraldehyde 3-phosphate <=> Glycerone phosphate. Reaction R01015 (L1115_00338), as in step 1 of module M00002.
7) Glycerone phosphate + D-Glyceraldehyde 3-phosphate <=> D-Fructose 1,6-bisphosphate. Reaction R01068 (L1115_00218), as in step 4 of module M00001.
8) D-Fructose 1,6-bisphosphate => D-Fructose 6-phosphate. Reaction R00762. No gene is listed for this step.

## Further reactions
- alpha-D-Glucose 6-phosphate <=> beta-D-Glucose 6-phosphate (R02739, EC 5.3.1.9). Catalysed by glucose-6-phosphate isomerase: L1115_00392.
- alpha-D-Glucose 6-phosphate <=> beta-D-Fructose 6-phosphate (R02740, EC 5.3.1.9). Catalysed by glucose-6-phosphate isomerase: L1115_00392.
- D-Fructose 6-phosphate <=> D-Fructose 1,6-bisphosphate. Diphosphate + D-Fructose 6-phosphate <=> Orthophosphate + D-Fructose 1,6-bisphosphate (R00764, EC 2.7.1.90). Catalysed by diphosphate-dependent phosphofructokinase: L1115_00208.

## Compounds on the reference map, across all species
Pyruvate; Acetyl-CoA; D-Glucose; Acetate; Oxaloacetate; Thiamin diphosphate; Phosphoenolpyruvate; Acetaldehyde; D-Fructose 6-phosphate; D-Glucose 1-phosphate; Glycerone phosphate; D-Glyceraldehyde 3-phosphate; (S)-Lactate; 3-Phospho-D-glycerate; beta-D-Glucose; 3-Phospho-D-glyceroyl phosphate; alpha-D-Glucose; D-Fructose 1,6-bisphosphate; Ethanol; 2-Phospho-D-glycerate; alpha-D-Glucose 6-phosphate; 2,3-Bisphospho-D-glycerate; beta-D-Glucose 6-phosphate; Salicin; 2-(alpha-Hydroxyethyl)thiamine diphosphate; Arbutin; Arbutin 6-phosphate; Salicin 6-phosphate; Enzyme N6-(lipoyl)lysine; Enzyme N6-(dihydrolipoyl)lysine; [Dihydrolipoyllysine-residue acetyltransferase] S-acetyldihydrolipoyllysine

## Modules complete in this genome
- Glycolysis, core module involving three-carbon compounds (M00002)
- Pyruvate oxidation, pyruvate => acetyl-CoA (M00307)

## Related pathways
- Citrate cycle (TCA cycle); Pentose phosphate pathway; Starch and sucrose metabolism; Pyruvate metabolism; Propanoate metabolism; Carbon fixation in photosynthetic organisms
